One subsystem of Path2Models BMID000000140288, a genome-scale metabolic model of Mesorhizobium sp. (strain BNC1): 23 reactions and 56 genes.
The model assigns no subsystems; reactions are grouped by the KEGG pathway of their KEGG reaction, so a group may be only a fragment of its pathway. Arrows are two-way because the pipeline did not curate directions.

1. 5,6-Dihydrouracil:NADP+ oxidoreductase, EC 1.3.1.1, 1.3.1.2
   H(+) + uracil + NADPH ⇌ NADP(+) + 5,6-dihydrouracil  (intracellular)
   Genes: Meso_2055 or MetaCyc_GI09_2090_MONOMER

2. 5,6-Dihydrouracil amidohydrolase, EC 3.5.2.2
   H2O + 5,6-dihydrouracil ⇌ H(+) + N-carbamoyl-beta-alaninate  (intracellular)
   Genes: Meso_2664 or MetaCyc_GI09_4680_MONOMER or MetaCyc_GI09_404_MONOMER or MetaCyc_GI09_1882_MONOMER or MetaCyc_GI09_2692_MONOMER or MetaCyc_GI09_3794_MONOMER or MetaCyc_GI09_2709_MONOMER

3. N-Carbamoyl-beta-alanine amidohydrolase, EC 3.5.1.6
   2 H(+) + H2O + N-carbamoyl-beta-alaninate ⇌ CO(2) + beta-alanine zwitterion + NH4(+)  (intracellular)

4. (R)-Pantoate:beta-alanine ligase (AMP-forming), EC 6.3.2.1
   H(+) + diphosphate(3-) + AMP + (R)-pantothenate ⇌ beta-alanine zwitterion + ATP + (R)-pantoate  (intracellular)
   Genes: Meso_2560 or MetaCyc_GI09_2604_MONOMER

5. Pantothenate amidohydrolase, EC 3.5.1.22
   H2O + (R)-pantothenate ⇌ beta-alanine zwitterion + (R)-pantoate  (intracellular)
   Genes: Meso_2560

6. (R)-Pantoate:NADP+ 2-oxidoreductase, EC 1.1.1.169
   H(+) + NADPH + 2-dehydropantoate ⇌ NADP(+) + (R)-pantoate  (intracellular)

7. 2,3-Dihydroxy-3-methylbutanoate:NADP+ oxidoreductase (isomerizing), EC 1.1.1.86
   H(+) + 2-acetyllactate + NADPH ⇌ NADP(+) + 2,3-dihydroxy-3-methylbutanoate  (intracellular)
   Genes: Meso_1496 or MetaCyc_GI09_1520_MONOMER

8. 2,3-Dihydroxy-3-methylbutanoate hydro-lyase, EC 4.2.1.9
   2,3-dihydroxy-3-methylbutanoate ⇌ H2O + 3-methyl-2-oxobutanoate  (intracellular)
   Genes: Meso_0842 or Meso_1688 or Meso_2666 or Meso_3757 or Meso_4465 or Meso_4493 or Meso_4562 or MetaCyc_GI09_850_MONOMER or MetaCyc_GI09_1715_MONOMER or MetaCyc_GI09_2711_MONOMER or MetaCyc_GI09_3820_MONOMER or MetaCyc_GI09_4537_MONOMER or MetaCyc_GI09_4634_MONOMER

9. L-Valine:2-oxoglutarate aminotransferase, EC 2.6.1.42, 2.6.1.6
   3-methyl-2-oxobutanoate + L-glutamate ⇌ L-valine zwitterion + 2-oxoglutarate  (intracellular)
   Genes: Meso_2140 or Meso_3241 or MetaCyc_GI09_2177_MONOMER

10. 5,10-Methylenetetrahydrofolate:3-methyl-2-oxobutanoate hydroxymethyltransferase, EC 2.1.2.11
   (6R)-5,10-methylenetetrahydrofolate + H2O + 3-methyl-2-oxobutanoate ⇌ (6S)-5,6,7,8-tetrahydrofolate + 2-dehydropantoate  (intracellular)
   Genes: Meso_2559 or MetaCyc_GI09_2603_MONOMER

11. pyruvate:pyruvate acetaldehydetransferase (decarboxylating), EC 2.2.1.6, 4.1.3.18
   H(+) + 2 pyruvate ⇌ CO(2) + 2-acetyllactate  (intracellular)
   Genes: Meso_1062 or Meso_1488 or Meso_1489 or Meso_2037 or Meso_3590 or MetaCyc_GI09_1076_MONOMER or MetaCyc_GI09_1512_MONOMER or MetaCyc_GI09_1513_MONOMER or MetaCyc_GI09_2072_MONOMER or MetaCyc_GI09_2972_MONOMER or MetaCyc_GI09_2987_MONOMER or MetaCyc_GI09_3363_MONOMER or MetaCyc_GI09_3652_MONOMER

12. N-[(R)-4'-Phosphopantothenoyl]-L-cysteine carboxy-lyase, EC 4.1.1.36
   H(+) + N-[(R)-4-phosphonatopantothenoyl]-L-cysteinate ⇌ CO(2) + D-pantetheine 4'-phosphate  (intracellular)
   Genes: Meso_4055 or MetaCyc_GI09_4122_MONOMER

13. ATP:pantothenate 4'-phosphotransferase, EC 2.7.1.33, 2.7.1.34
   H(+) + D-pantetheine 4'-phosphate + ADP ⇌ pantetheine + ATP  (intracellular)
   Genes: Meso_3499

14. ATP:pantetheine-4'-phosphate adenylyltransferase, EC 2.7.7.3
   H(+) + ATP + D-pantetheine 4'-phosphate ⇌ diphosphate(3-) + 3'-dephospho-CoA(2-)  (intracellular)
   Genes: Meso_1402 or MetaCyc_GI09_1425_MONOMER

15. ATP:dephospho-CoA 3'-phosphotransferase, EC 2.7.1.24
   H(+) + CoA + ADP ⇌ ATP + 3'-dephospho-CoA(2-)  (intracellular)
   Genes: Meso_3481 or MetaCyc_GI09_3542_MONOMER

16. Dephospho-CoA nucleotidohydrolase, EC 3.6.1.9
   H2O + 3'-dephospho-CoA(2-) ⇌ 2 H(+) + AMP + D-pantetheine 4'-phosphate  (intracellular)
   Genes: Meso_1402

17. [Acyl-carrier-protein] 4'-pantetheine-phosphohydrolase, EC 3.1.4.14
   H2O + holo-[acyl-carrier protein] ⇌ apo-[acyl-carrier protein] + D-pantetheine 4'-phosphate  (intracellular)

18. CoA:apo-[acyl-carrier-protein] pantetheinephosphotransferase, EC 2.7.8.-, 2.7.8.7
   CoA + apo-[acyl-carrier protein] ⇌ adenosine 3',5'-bisphosphate + holo-[acyl-carrier protein]  (intracellular)
   Genes: Meso_0948 or Meso_2583 or MetaCyc_GI09_959_MONOMER or MetaCyc_GI09_2628_MONOMER

19. (R)-4'-Phosphopantothenate:L-cysteine ligase, EC 6.3.2.5
   H(+) + diphosphate(3-) + AMP + N-[(R)-4-phosphonatopantothenoyl]-L-cysteinate ⇌ ATP + (R)-4'-phosphopantothenate + L-cysteine zwitterion  (intracellular)
   Genes: Meso_4055

20. (R)-4'-Phosphopantothenate:L-cysteine ligase, EC 6.3.2.5
   (R)-4'-phosphopantothenate + L-cysteine zwitterion + CTP(3-) ⇌ H(+) + diphosphate(3-) + CMP + N-[(R)-4-phosphonatopantothenoyl]-L-cysteinate  (intracellular)
   Genes: Meso_4055 or MetaCyc_GI09_4122_MONOMER

21. ATP:pantothenate 4'-phosphotransferase, EC 2.7.1.33
   H(+) + N-[(R)-4-phosphonatopantothenoyl]-L-cysteinate + ADP ⇌ ATP + N-[(R)-pantothenoyl]-L-cysteinate  (intracellular)
   Genes: Meso_3499

22. ATP:pantothenate 4'-phosphotransferase, EC 2.7.1.33
   H(+) + (R)-4'-phosphopantothenate + ADP ⇌ ATP + (R)-pantothenate  (intracellular)
   Genes: Meso_3499 or MetaCyc_GI09_3560_MONOMER

23. 5,6-Dihydrouracil:NAD+ oxidoreductase, EC 1.3.1.1
   H(+) + NADH(2-) + uracil ⇌ 5,6-dihydrouracil + NAD(+)  (intracellular)
   Genes: Meso_2055 or MetaCyc_GI09_2090_MONOMER

Genes: Meso_2055, MetaCyc_GI09_2090_MONOMER, Meso_2664, MetaCyc_GI09_4680_MONOMER, MetaCyc_GI09_404_MONOMER, MetaCyc_GI09_1882_MONOMER, MetaCyc_GI09_2692_MONOMER, MetaCyc_GI09_3794_MONOMER, MetaCyc_GI09_2709_MONOMER, Meso_2140, Meso_3241, MetaCyc_GI09_2177_MONOMER, Meso_0842, Meso_1688, Meso_2666, Meso_3757, Meso_4465, Meso_4493, Meso_4562, MetaCyc_GI09_850_MONOMER, MetaCyc_GI09_1715_MONOMER, MetaCyc_GI09_2711_MONOMER, MetaCyc_GI09_3820_MONOMER, MetaCyc_GI09_4537_MONOMER, MetaCyc_GI09_4634_MONOMER, Meso_1062, Meso_1488, Meso_1489, Meso_2037, Meso_3590, MetaCyc_GI09_1076_MONOMER, MetaCyc_GI09_1512_MONOMER, MetaCyc_GI09_1513_MONOMER, MetaCyc_GI09_2072_MONOMER, MetaCyc_GI09_2972_MONOMER, MetaCyc_GI09_2987_MONOMER, MetaCyc_GI09_3363_MONOMER, MetaCyc_GI09_3652_MONOMER, Meso_2560, MetaCyc_GI09_2604_MONOMER, Meso_3481, MetaCyc_GI09_3542_MONOMER, Meso_0948, Meso_2583, MetaCyc_GI09_959_MONOMER, MetaCyc_GI09_2628_MONOMER, Meso_3499, Meso_4055, MetaCyc_GI09_4122_MONOMER, MetaCyc_GI09_3560_MONOMER, Meso_2559, MetaCyc_GI09_2603_MONOMER, Meso_1496, MetaCyc_GI09_1520_MONOMER, Meso_1402, MetaCyc_GI09_1425_MONOMER

Subsystem: Pantothenate and CoA biosynthesis